Novobiocin biosynthesis - Corynebacterium pseudotuberculosis 3/99-5
KEGG pathway cpl00401
Organism: Corynebacterium pseudotuberculosis 3/99-5 (Prokaryotes > Bacteria > Actinomycetota > Corynebacterium)
Derived from the reference map by orthology, which does not show that the pathway is active here.
Class: Metabolism > Biosynthesis of other secondary metabolites

## Reactions
* L-Tyrosine <=> 3-(4-Hydroxyphenyl)pyruvate. L-Tyrosine + 2-Oxoglutarate <=> 3-(4-Hydroxyphenyl)pyruvate + L-Glutamate (R00734, EC 2.6.1.9). Catalysed by histidinol-phosphate aminotransferase: pat (Cp3995_0123), hisC (Cp3995_1397), cobC (Cp3995_1533).
* Prephenate => 3-(4-Hydroxyphenyl)pyruvate. Prephenate + NAD+ <=> 3-(4-Hydroxyphenyl)pyruvate + CO2 + NADH + H+ (R01728, EC 1.3.1.12). Catalysed by prephenate dehydrogenase: tyrA (Cp3995_0133).
